lipid remodeling, cold stress in an organism or community that the file does not name (part 1 of 2)
Subsystem of Model Exported from COBRA Toolbox (emilpaulitz/PCM), a genome-scale metabolic model of an organism or community that the file does not name. It holds 154 reactions and 2 genes.

1. phytyl ester synthase, EC 2.3.1.-
   [FA0706] 16:0-acp [Hexadecanoyl-[acyl-carrier-protein]] [chloroplast] + [GL0201] DG(16:0/16:0) [chloroplastMembrane] => holo-[acyl-carrier-protein] [chloroplast] + [GL0301] TG(16:0/16:0/16:0) [plastoglobuli]
   Genes: ATTanz_1_1G50630 or ATTanz_1_3G35830

2. phytyl ester synthase, EC 2.3.1.-
   [FA0706] 16:0-acp [Hexadecanoyl-[acyl-carrier-protein]] [chloroplast] + [GL0201] DG(18:1(9Z)/16:2(7Z,10Z)), prokaryotic [chloroplastMembrane] => holo-[acyl-carrier-protein] [chloroplast] + [GL0301] TG(16:0_16:2(7Z,10Z)_18:1(9Z)) [plastoglobuli]
   Genes: ATTanz_1_1G50630 or ATTanz_1_3G35830

3. phytyl ester synthase, EC 2.3.1.-
   [FA0706] 18:1(9Z)-acp [Oleoyl-(acyl-carrier-protein)] [chloroplast] + [GL0201] DG(16:2(7Z,10Z)/16:2(7Z,10Z)) [chloroplastMembrane] => holo-[acyl-carrier-protein] [chloroplast] + [GL0301] TG(16:2(7Z,10Z)_16:2(7Z,10Z)_18:1(9Z)) [plastoglobuli]
   Genes: ATTanz_1_1G50630 or ATTanz_1_3G35830

4. phytyl ester synthase, EC 2.3.1.-
   [FA0706] 18:1(9Z)-acp [Oleoyl-(acyl-carrier-protein)] [chloroplast] + [GL0201] DG(16:2(7Z,10Z)/16:3(7Z,10Z,13Z)) [chloroplastMembrane] => holo-[acyl-carrier-protein] [chloroplast] + [GL0301] TG(16:2(7Z,10Z)_16:3(7Z,10Z,13Z)_18:1(9Z)) [plastoglobuli]
   Genes: ATTanz_1_1G50630 or ATTanz_1_3G35830

5. phytyl ester synthase, EC 2.3.1.-
   [FA0706] 18:1(9Z)-acp [Oleoyl-(acyl-carrier-protein)] [chloroplast] + [GL0201] DG(18:1(9Z)/16:0), prokaryotic [chloroplastMembrane] => holo-[acyl-carrier-protein] [chloroplast] + [GL0301] TG(18:1(9Z)/16:0/18:1(9Z)) [plastoglobuli]
   Genes: ATTanz_1_1G50630 or ATTanz_1_3G35830

6. phytyl ester synthase, EC 2.3.1.-
   [FA0706] 18:1(9Z)-acp [Oleoyl-(acyl-carrier-protein)] [chloroplast] + [GL0201] DG(18:1(9Z)/16:1(7Z)), prokaryotic [chloroplastMembrane] => holo-[acyl-carrier-protein] [chloroplast] + [GL0301] TG(18:1(9Z)/16:1(7Z)/18:1(9Z)) [plastoglobuli]
   Genes: ATTanz_1_1G50630 or ATTanz_1_3G35830

7. phytyl ester synthase, EC 2.3.1.-
   [FA0706] 18:1(9Z)-acp [Oleoyl-(acyl-carrier-protein)] [chloroplast] + [GL0201] DG(18:1(9Z)/16:2(7Z,10Z)), prokaryotic [chloroplastMembrane] => holo-[acyl-carrier-protein] [chloroplast] + [GL0301] TG(18:1(9Z)/16:2(7Z,10Z)/18:1(9Z)) [plastoglobuli]
   Genes: ATTanz_1_1G50630 or ATTanz_1_3G35830

8. phytyl ester synthase, EC 2.3.1.-
   [FA0706] 18:1(9Z)-acp [Oleoyl-(acyl-carrier-protein)] [chloroplast] + [GL0201] DG(18:2(9Z,12Z)/16:1(7Z)), prokaryotic [chloroplastMembrane] => holo-[acyl-carrier-protein] [chloroplast] + [GL0301] TG(16:1(7Z)_18:1(9Z)_18:2(9Z,12Z)) [plastoglobuli]
   Genes: ATTanz_1_1G50630 or ATTanz_1_3G35830

9. phytyl ester synthase, EC 2.3.1.-
   [FA0706] 18:1(9Z)-acp [Oleoyl-(acyl-carrier-protein)] [chloroplast] + [GL0201] DG(18:2(9Z,12Z)/16:2(7Z,10Z)), prokaryotic [chloroplastMembrane] => holo-[acyl-carrier-protein] [chloroplast] + [GL0301] TG(16:2(7Z,10Z)_18:1(9Z)_18:2(9Z,12Z)) [plastoglobuli]
   Genes: ATTanz_1_1G50630 or ATTanz_1_3G35830

10. phytyl ester synthase, EC 2.3.1.-
   [FA0706] 18:1(9Z)-acp [Oleoyl-(acyl-carrier-protein)] [chloroplast] + [GL0201] DG(18:2(9Z,12Z)/16:3(7Z,10Z,13Z)), prokaryotic [chloroplastMembrane] => holo-[acyl-carrier-protein] [chloroplast] + [GL0301] TG(16:3(7Z,10Z,13Z)_18:1(9Z)_18:2(9Z,12Z)) [plastoglobuli]
   Genes: ATTanz_1_1G50630 or ATTanz_1_3G35830

11. phytyl ester synthase, EC 2.3.1.-
   [FA0706] 18:1(9Z)-acp [Oleoyl-(acyl-carrier-protein)] [chloroplast] + [GL0201] DG(18:3(9Z,12Z,15Z)/16:2(7Z,10Z)), prokaryotic [chloroplastMembrane] => holo-[acyl-carrier-protein] [chloroplast] + [GL0301] TG(16:2(7Z,10Z)_18:1(9Z)_18:3(9Z,12Z,15Z)) [plastoglobuli]
   Genes: ATTanz_1_1G50630 or ATTanz_1_3G35830

12. phytyl ester synthase, EC 2.3.1.-
   [FA0706] 16:0-acp [Hexadecanoyl-[acyl-carrier-protein]] [chloroplast] + [GL0201] DG(18:2(9Z,12Z)/16:1(7Z)), prokaryotic [chloroplastMembrane] => holo-[acyl-carrier-protein] [chloroplast] + [GL0301] TG(16:0_16:1(7Z)_18:2(9Z,12Z)) [plastoglobuli]
   Genes: ATTanz_1_1G50630 or ATTanz_1_3G35830

13. phytyl ester synthase, EC 2.3.1.-
   [FA0706] 18:1(9Z)-acp [Oleoyl-(acyl-carrier-protein)] [chloroplast] + [GL0201] DG(18:3(9Z,12Z,15Z)/16:3(7Z,10Z,13Z)), prokaryotic [chloroplastMembrane] => holo-[acyl-carrier-protein] [chloroplast] + [GL0301] TG(18:3(9Z,12Z,15Z)/16:3(7Z,10Z,13Z)/18:1(9Z)) [plastoglobuli]
   Genes: ATTanz_1_1G50630 or ATTanz_1_3G35830

14. phytyl ester synthase, EC 2.3.1.-
   [FA0706] 18:1(9Z)-acp [Oleoyl-(acyl-carrier-protein)] [chloroplast] + [GL0201] DG(18:1(9Z)_18:2(9Z,12Z)) [chloroplastMembrane] => holo-[acyl-carrier-protein] [chloroplast] + [GL0301] TG(18:1(9Z)/18:2(9Z,12Z)/18:1(9Z)) [plastoglobuli]
   Genes: ATTanz_1_1G50630 or ATTanz_1_3G35830

15. phytyl ester synthase, EC 2.3.1.-
   [FA0706] 18:1(9Z)-acp [Oleoyl-(acyl-carrier-protein)] [chloroplast] + [GL0201] DG(18:2(9Z,12Z)/18:2(9Z,12Z)) [chloroplastMembrane] => holo-[acyl-carrier-protein] [chloroplast] + [GL0301] TG(18:1(9Z)_18:2(9Z,12Z)_18:2(9Z,12Z)) [plastoglobuli]
   Genes: ATTanz_1_1G50630 or ATTanz_1_3G35830

16. phytyl ester synthase, EC 2.3.1.-
   [FA0706] 18:1(9Z)-acp [Oleoyl-(acyl-carrier-protein)] [chloroplast] + [GL0201] DG(18:3(9Z,12Z,15Z)/18:3(9Z,12Z,15Z)) [chloroplastMembrane] => holo-[acyl-carrier-protein] [chloroplast] + [GL0301] TG(18:3(9Z,12Z,15Z)/18:3(9Z,12Z,15Z)/18:1(9Z)) [plastoglobuli]
   Genes: ATTanz_1_1G50630 or ATTanz_1_3G35830

17. phytyl ester synthase, EC 2.3.1.-
   [FA0705] CoA 18:2(9Z,12Z) [Linoleoyl-CoA] [chloroplastMembrane] + [GL0201] DG(16:0/16:0) [chloroplastMembrane] => CoA [chloroplast] + [GL0301] TG(16:0/16:0/18:2(9Z,12Z)) [plastoglobuli]
   Genes: ATTanz_1_1G50630 or ATTanz_1_3G35830

18. phytyl ester synthase, EC 2.3.1.-
   [FA0705] CoA 18:2(9Z,12Z) [Linoleoyl-CoA] [chloroplastMembrane] + [GL0201] DG(16:1(7Z)_16:0) [chloroplastMembrane] => CoA [chloroplast] + [GL0301] TG(16:0_16:1(7Z)_18:2(9Z,12Z)) [plastoglobuli]
   Genes: ATTanz_1_1G50630 or ATTanz_1_3G35830

19. phytyl ester synthase, EC 2.3.1.-
   [FA0705] CoA 18:2(9Z,12Z) [Linoleoyl-CoA] [chloroplastMembrane] + [GL0201] DG(16:1(7Z)/16:1(7Z)) [chloroplastMembrane] => CoA [chloroplast] + [GL0301] TG(16:1(7Z)_16:1(7Z)_18:2(9Z,12Z)) [plastoglobuli]
   Genes: ATTanz_1_1G50630 or ATTanz_1_3G35830

20. phytyl ester synthase, EC 2.3.1.-
   [FA0705] CoA 18:2(9Z,12Z) [Linoleoyl-CoA] [chloroplastMembrane] + [GL0201] DG(16:1(7Z)_16:2(7Z,10Z)) [chloroplastMembrane] => CoA [chloroplast] + [GL0301] TG(16:1(7Z)_16:2(7Z,10Z)_18:2(9Z,12Z)) [plastoglobuli]
   Genes: ATTanz_1_1G50630 or ATTanz_1_3G35830

21. phytyl ester synthase, EC 2.3.1.-
   [FA0705] CoA 18:2(9Z,12Z) [Linoleoyl-CoA] [chloroplastMembrane] + [GL0201] DG(16:2(7Z,10Z)/16:2(7Z,10Z)) [chloroplastMembrane] => CoA [chloroplast] + [GL0301] TG(16:2(7Z,10Z)_16:2(7Z,10Z)_18:2(9Z,12Z)) [plastoglobuli]
   Genes: ATTanz_1_1G50630 or ATTanz_1_3G35830

22. phytyl ester synthase, EC 2.3.1.-
   [FA0706] 16:0-acp [Hexadecanoyl-[acyl-carrier-protein]] [chloroplast] + [GL0201] DG(18:2(9Z,12Z)/16:2(7Z,10Z)), prokaryotic [chloroplastMembrane] => holo-[acyl-carrier-protein] [chloroplast] + [GL0301] TG(18:2(9Z,12Z)/16:2(7Z,10Z)/16:0) [plastoglobuli]
   Genes: ATTanz_1_1G50630 or ATTanz_1_3G35830

23. phytyl ester synthase, EC 2.3.1.-
   [FA0705] CoA 18:2(9Z,12Z) [Linoleoyl-CoA] [chloroplastMembrane] + [GL0201] DG(16:2(7Z,10Z)/16:3(7Z,10Z,13Z)) [chloroplastMembrane] => CoA [chloroplast] + [GL0301] TG(16:2(7Z,10Z)_16:3(7Z,10Z,13Z)_18:2(9Z,12Z)) [plastoglobuli]
   Genes: ATTanz_1_1G50630 or ATTanz_1_3G35830

24. phytyl ester synthase, EC 2.3.1.-
   [FA0705] CoA 18:2(9Z,12Z) [Linoleoyl-CoA] [chloroplastMembrane] + [GL0201] DG(18:1(9Z)/16:0), prokaryotic [chloroplastMembrane] => CoA [chloroplast] + [GL0301] TG(16:0_18:1(9Z)_18:2(9Z,12Z)) [plastoglobuli]
   Genes: ATTanz_1_1G50630 or ATTanz_1_3G35830

25. phytyl ester synthase, EC 2.3.1.-
   [FA0705] CoA 18:2(9Z,12Z) [Linoleoyl-CoA] [chloroplastMembrane] + [GL0201] DG(18:1(9Z)/16:1(7Z)), prokaryotic [chloroplastMembrane] => CoA [chloroplast] + [GL0301] TG(16:1(7Z)_18:1(9Z)_18:2(9Z,12Z)) [plastoglobuli]
   Genes: ATTanz_1_1G50630 or ATTanz_1_3G35830

26. phytyl ester synthase, EC 2.3.1.-
   [FA0705] CoA 18:2(9Z,12Z) [Linoleoyl-CoA] [chloroplastMembrane] + [GL0201] DG(18:1(9Z)/16:2(7Z,10Z)), prokaryotic [chloroplastMembrane] => CoA [chloroplast] + [GL0301] TG(16:2(7Z,10Z)_18:1(9Z)_18:2(9Z,12Z)) [plastoglobuli]
   Genes: ATTanz_1_1G50630 or ATTanz_1_3G35830

27. phytyl ester synthase, EC 2.3.1.-
   [FA0705] CoA 18:2(9Z,12Z) [Linoleoyl-CoA] [chloroplastMembrane] + [GL0201] DG(18:2(9Z,12Z)/16:1(7Z)), prokaryotic [chloroplastMembrane] => CoA [chloroplast] + [GL0301] TG(16:1(7Z)_18:2(9Z,12Z)_18:2(9Z,12Z)) [plastoglobuli]
   Genes: ATTanz_1_1G50630 or ATTanz_1_3G35830

28. phytyl ester synthase, EC 2.3.1.-
   [FA0705] CoA 18:2(9Z,12Z) [Linoleoyl-CoA] [chloroplastMembrane] + [GL0201] DG(18:2(9Z,12Z)/16:2(7Z,10Z)), prokaryotic [chloroplastMembrane] => CoA [chloroplast] + [GL0301] TG(16:2(7Z,10Z)_18:2(9Z,12Z)_18:2(9Z,12Z)) [plastoglobuli]
   Genes: ATTanz_1_1G50630 or ATTanz_1_3G35830

29. phytyl ester synthase, EC 2.3.1.-
   [FA0705] CoA 18:2(9Z,12Z) [Linoleoyl-CoA] [chloroplastMembrane] + [GL0201] DG(18:2(9Z,12Z)/16:3(7Z,10Z,13Z)), prokaryotic [chloroplastMembrane] => CoA [chloroplast] + [GL0301] TG(16:3(7Z,10Z,13Z)_18:2(9Z,12Z)_18:2(9Z,12Z)) [plastoglobuli]
   Genes: ATTanz_1_1G50630 or ATTanz_1_3G35830

30. phytyl ester synthase, EC 2.3.1.-
   [FA0705] CoA 18:2(9Z,12Z) [Linoleoyl-CoA] [chloroplastMembrane] + [GL0201] DG(18:3(9Z,12Z,15Z)/16:2(7Z,10Z)), prokaryotic [chloroplastMembrane] => CoA [chloroplast] + [GL0301] TG(16:2(7Z,10Z)_18:2(9Z,12Z)_18:3(9Z,12Z,15Z)) [plastoglobuli]
   Genes: ATTanz_1_1G50630 or ATTanz_1_3G35830

31. phytyl ester synthase, EC 2.3.1.-
   [FA0705] CoA 18:2(9Z,12Z) [Linoleoyl-CoA] [chloroplastMembrane] + [GL0201] DG(18:3(9Z,12Z,15Z)/16:3(7Z,10Z,13Z)), prokaryotic [chloroplastMembrane] => CoA [chloroplast] + [GL0301] TG(16:3(7Z,10Z,13Z)_18:2(9Z,12Z)_18:3(9Z,12Z,15Z)) [plastoglobuli]
   Genes: ATTanz_1_1G50630 or ATTanz_1_3G35830

32. phytyl ester synthase, EC 2.3.1.-
   [FA0706] 16:0-acp [Hexadecanoyl-[acyl-carrier-protein]] [chloroplast] + [GL0201] DG(18:2(9Z,12Z)/16:3(7Z,10Z,13Z)), prokaryotic [chloroplastMembrane] => holo-[acyl-carrier-protein] [chloroplast] + [GL0301] TG(18:2(9Z,12Z)/16:3(7Z,10Z,13Z)/16:0) [plastoglobuli]
   Genes: ATTanz_1_1G50630 or ATTanz_1_3G35830

33. phytyl ester synthase, EC 2.3.1.-
   [FA0705] CoA 18:2(9Z,12Z) [Linoleoyl-CoA] [chloroplastMembrane] + [GL0201] DG(18:1(9Z)_18:2(9Z,12Z)) [chloroplastMembrane] => CoA [chloroplast] + [GL0301] TG(18:1(9Z)_18:2(9Z,12Z)_18:2(9Z,12Z)) [plastoglobuli]
   Genes: ATTanz_1_1G50630 or ATTanz_1_3G35830

34. phytyl ester synthase, EC 2.3.1.-
   [FA0705] CoA 18:2(9Z,12Z) [Linoleoyl-CoA] [chloroplastMembrane] + [GL0201] DG(18:2(9Z,12Z)/18:2(9Z,12Z)) [chloroplastMembrane] => CoA [chloroplast] + [GL0301] TG(18:2(9Z,12Z)/18:2(9Z,12Z)/18:2(9Z,12Z)) [plastoglobuli]
   Genes: ATTanz_1_1G50630 or ATTanz_1_3G35830

35. phytyl ester synthase, EC 2.3.1.-
   [FA0705] CoA 18:2(9Z,12Z) [Linoleoyl-CoA] [chloroplastMembrane] + [GL0201] DG(18:3(9Z,12Z,15Z)/18:3(9Z,12Z,15Z)) [chloroplastMembrane] => CoA [chloroplast] + [GL0301] TG(18:2(9Z,12Z)_18:3(9Z,12Z,15Z)_18:3(9Z,12Z,15Z)) [plastoglobuli]
   Genes: ATTanz_1_1G50630 or ATTanz_1_3G35830

36. phytyl ester synthase, EC 2.3.1.-
   [FA0705] CoA 18:3(9Z,12Z,15Z) [Linolenoyl-CoA] [chloroplastMembrane] + [GL0201] DG(16:0/16:0) [chloroplastMembrane] => CoA [chloroplast] + [GL0301] TG(16:0_16:0_18:3(9Z,12Z,15Z)) [plastoglobuli]
   Genes: ATTanz_1_1G50630 or ATTanz_1_3G35830

37. phytyl ester synthase, EC 2.3.1.-
   [FA0705] CoA 18:3(9Z,12Z,15Z) [Linolenoyl-CoA] [chloroplastMembrane] + [GL0201] DG(16:1(7Z)_16:0) [chloroplastMembrane] => CoA [chloroplast] + [GL0301] TG(16:0_16:1(7Z)_18:3(9Z,12Z,15Z)) [plastoglobuli]
   Genes: ATTanz_1_1G50630 or ATTanz_1_3G35830

38. phytyl ester synthase, EC 2.3.1.-
   [FA0705] CoA 18:3(9Z,12Z,15Z) [Linolenoyl-CoA] [chloroplastMembrane] + [GL0201] DG(16:1(7Z)/16:1(7Z)) [chloroplastMembrane] => CoA [chloroplast] + [GL0301] TG(16:1(7Z)/16:1(7Z)/18:3(9Z,12Z,15Z)) [plastoglobuli]
   Genes: ATTanz_1_1G50630 or ATTanz_1_3G35830

39. phytyl ester synthase, EC 2.3.1.-
   [FA0705] CoA 18:3(9Z,12Z,15Z) [Linolenoyl-CoA] [chloroplastMembrane] + [GL0201] DG(16:1(7Z)_16:2(7Z,10Z)) [chloroplastMembrane] => CoA [chloroplast] + [GL0301] TG(16:1(7Z)_16:2(7Z,10Z)_18:3(9Z,12Z,15Z)) [plastoglobuli]
   Genes: ATTanz_1_1G50630 or ATTanz_1_3G35830

40. phytyl ester synthase, EC 2.3.1.-
   [FA0705] CoA 18:3(9Z,12Z,15Z) [Linolenoyl-CoA] [chloroplastMembrane] + [GL0201] DG(16:2(7Z,10Z)/16:2(7Z,10Z)) [chloroplastMembrane] => CoA [chloroplast] + [GL0301] TG(16:2(7Z,10Z)_16:2(7Z,10Z)_18:3(9Z,12Z,15Z)) [plastoglobuli]
   Genes: ATTanz_1_1G50630 or ATTanz_1_3G35830

41. phytyl ester synthase, EC 2.3.1.-
   [FA0705] CoA 18:3(9Z,12Z,15Z) [Linolenoyl-CoA] [chloroplastMembrane] + [GL0201] DG(16:2(7Z,10Z)/16:3(7Z,10Z,13Z)) [chloroplastMembrane] => CoA [chloroplast] + [GL0301] TG(16:2(7Z,10Z)_16:3(7Z,10Z,13Z)_18:3(9Z,12Z,15Z)) [plastoglobuli]
   Genes: ATTanz_1_1G50630 or ATTanz_1_3G35830

42. phytyl ester synthase, EC 2.3.1.-
   [FA0706] 16:0-acp [Hexadecanoyl-[acyl-carrier-protein]] [chloroplast] + [GL0201] DG(18:3(9Z,12Z,15Z)/16:2(7Z,10Z)), prokaryotic [chloroplastMembrane] => holo-[acyl-carrier-protein] [chloroplast] + [GL0301] TG(16:0_16:2(7Z,10Z)_18:3(9Z,12Z,15Z)) [plastoglobuli]
   Genes: ATTanz_1_1G50630 or ATTanz_1_3G35830

43. phytyl ester synthase, EC 2.3.1.-
   [FA0705] CoA 18:3(9Z,12Z,15Z) [Linolenoyl-CoA] [chloroplastMembrane] + [GL0201] DG(18:1(9Z)/16:0), prokaryotic [chloroplastMembrane] => CoA [chloroplast] + [GL0301] TG(16:0_18:1(9Z)_18:3(9Z,12Z,15Z)) [plastoglobuli]
   Genes: ATTanz_1_1G50630 or ATTanz_1_3G35830

44. phytyl ester synthase, EC 2.3.1.-
   [FA0705] CoA 18:3(9Z,12Z,15Z) [Linolenoyl-CoA] [chloroplastMembrane] + [GL0201] DG(18:1(9Z)/16:1(7Z)), prokaryotic [chloroplastMembrane] => CoA [chloroplast] + [GL0301] TG(18:1(9Z)/16:1(7Z)/18:3(9Z,12Z,15Z)) [plastoglobuli]
   Genes: ATTanz_1_1G50630 or ATTanz_1_3G35830

45. phytyl ester synthase, EC 2.3.1.-
   [FA0705] CoA 18:3(9Z,12Z,15Z) [Linolenoyl-CoA] [chloroplastMembrane] + [GL0201] DG(18:1(9Z)/16:2(7Z,10Z)), prokaryotic [chloroplastMembrane] => CoA [chloroplast] + [GL0301] TG(16:2(7Z,10Z)_18:1(9Z)_18:3(9Z,12Z,15Z)) [plastoglobuli]
   Genes: ATTanz_1_1G50630 or ATTanz_1_3G35830

46. phytyl ester synthase, EC 2.3.1.-
   [FA0705] CoA 18:3(9Z,12Z,15Z) [Linolenoyl-CoA] [chloroplastMembrane] + [GL0201] DG(18:2(9Z,12Z)/16:1(7Z)), prokaryotic [chloroplastMembrane] => CoA [chloroplast] + [GL0301] TG(16:1(7Z)_18:2(9Z,12Z)_18:3(9Z,12Z,15Z)) [plastoglobuli]
   Genes: ATTanz_1_1G50630 or ATTanz_1_3G35830

47. phytyl ester synthase, EC 2.3.1.-
   [FA0705] CoA 18:3(9Z,12Z,15Z) [Linolenoyl-CoA] [chloroplastMembrane] + [GL0201] DG(18:2(9Z,12Z)/16:2(7Z,10Z)), prokaryotic [chloroplastMembrane] => CoA [chloroplast] + [GL0301] TG(16:2(7Z,10Z)_18:2(9Z,12Z)_18:3(9Z,12Z,15Z)) [plastoglobuli]
   Genes: ATTanz_1_1G50630 or ATTanz_1_3G35830

48. phytyl ester synthase, EC 2.3.1.-
   [FA0705] CoA 18:3(9Z,12Z,15Z) [Linolenoyl-CoA] [chloroplastMembrane] + [GL0201] DG(18:2(9Z,12Z)/16:3(7Z,10Z,13Z)), prokaryotic [chloroplastMembrane] => CoA [chloroplast] + [GL0301] TG(16:3(7Z,10Z,13Z)_18:2(9Z,12Z)_18:3(9Z,12Z,15Z)) [plastoglobuli]
   Genes: ATTanz_1_1G50630 or ATTanz_1_3G35830

49. phytyl ester synthase, EC 2.3.1.-
   [FA0705] CoA 18:3(9Z,12Z,15Z) [Linolenoyl-CoA] [chloroplastMembrane] + [GL0201] DG(18:3(9Z,12Z,15Z)/16:2(7Z,10Z)), prokaryotic [chloroplastMembrane] => CoA [chloroplast] + [GL0301] TG(16:2(7Z,10Z)_18:3(9Z,12Z,15Z)_18:3(9Z,12Z,15Z)) [plastoglobuli]
   Genes: ATTanz_1_1G50630 or ATTanz_1_3G35830

50. phytyl ester synthase, EC 2.3.1.-
   [FA0705] CoA 18:3(9Z,12Z,15Z) [Linolenoyl-CoA] [chloroplastMembrane] + [GL0201] DG(18:3(9Z,12Z,15Z)/16:3(7Z,10Z,13Z)), prokaryotic [chloroplastMembrane] => CoA [chloroplast] + [GL0301] TG(16:3(7Z,10Z,13Z)_18:3(9Z,12Z,15Z)_18:3(9Z,12Z,15Z)) [plastoglobuli]
   Genes: ATTanz_1_1G50630 or ATTanz_1_3G35830

51. phytyl ester synthase, EC 2.3.1.-
   [FA0705] CoA 18:3(9Z,12Z,15Z) [Linolenoyl-CoA] [chloroplastMembrane] + [GL0201] DG(18:1(9Z)_18:2(9Z,12Z)) [chloroplastMembrane] => CoA [chloroplast] + [GL0301] TG(18:1(9Z)_18:2(9Z,12Z)_18:3(9Z,12Z,15Z)) [plastoglobuli]
   Genes: ATTanz_1_1G50630 or ATTanz_1_3G35830

52. phytyl ester synthase, EC 2.3.1.-
   [FA0706] 16:0-acp [Hexadecanoyl-[acyl-carrier-protein]] [chloroplast] + [GL0201] DG(18:3(9Z,12Z,15Z)/16:3(7Z,10Z,13Z)), prokaryotic [chloroplastMembrane] => holo-[acyl-carrier-protein] [chloroplast] + [GL0301] TG(16:0_16:3(7Z,10Z,13Z)_18:3(9Z,12Z,15Z)) [plastoglobuli]
   Genes: ATTanz_1_1G50630 or ATTanz_1_3G35830

53. phytyl ester synthase, EC 2.3.1.-
   [FA0705] CoA 18:3(9Z,12Z,15Z) [Linolenoyl-CoA] [chloroplastMembrane] + [GL0201] DG(18:2(9Z,12Z)/18:2(9Z,12Z)) [chloroplastMembrane] => CoA [chloroplast] + [GL0301] TG(18:2(9Z,12Z)_18:2(9Z,12Z)_18:3(9Z,12Z,15Z)) [plastoglobuli]
   Genes: ATTanz_1_1G50630 or ATTanz_1_3G35830

54. phytyl ester synthase, EC 2.3.1.-
   [FA0705] CoA 18:3(9Z,12Z,15Z) [Linolenoyl-CoA] [chloroplastMembrane] + [GL0201] DG(18:3(9Z,12Z,15Z)/18:3(9Z,12Z,15Z)) [chloroplastMembrane] => CoA [chloroplast] + [GL0301] TG(18:3(9Z,12Z,15Z)/18:3(9Z,12Z,15Z)/18:3(9Z,12Z,15Z)) [plastoglobuli]
   Genes: ATTanz_1_1G50630 or ATTanz_1_3G35830

55. phytyl ester synthase, EC 2.3.1.-
   [FA0706] 16:0-acp [Hexadecanoyl-[acyl-carrier-protein]] [chloroplast] + [GL0201] DG(18:1(9Z)_18:2(9Z,12Z)) [chloroplastMembrane] => holo-[acyl-carrier-protein] [chloroplast] + [GL0301] TG(16:0_18:1(9Z)_18:2(9Z,12Z)) [plastoglobuli]
   Genes: ATTanz_1_1G50630 or ATTanz_1_3G35830

56. phytyl ester synthase, EC 2.3.1.-
   [FA0706] 16:0-acp [Hexadecanoyl-[acyl-carrier-protein]] [chloroplast] + [GL0201] DG(18:2(9Z,12Z)/18:2(9Z,12Z)) [chloroplastMembrane] => holo-[acyl-carrier-protein] [chloroplast] + [GL0301] TG(18:2(9Z,12Z)/18:2(9Z,12Z)/16:0) [plastoglobuli]
   Genes: ATTanz_1_1G50630 or ATTanz_1_3G35830

57. phytyl ester synthase, EC 2.3.1.-
   [FA0706] 16:0-acp [Hexadecanoyl-[acyl-carrier-protein]] [chloroplast] + [GL0201] DG(18:3(9Z,12Z,15Z)/18:3(9Z,12Z,15Z)) [chloroplastMembrane] => holo-[acyl-carrier-protein] [chloroplast] + [GL0301] TG(16:0_18:3(9Z,12Z,15Z)_18:3(9Z,12Z,15Z)) [plastoglobuli]
   Genes: ATTanz_1_1G50630 or ATTanz_1_3G35830

58. phytyl ester synthase, EC 2.3.1.-
   [FA0706] 16:0-acp [Hexadecanoyl-[acyl-carrier-protein]] [chloroplast] + [GL0201] DG(16:1(7Z)_16:0) [chloroplastMembrane] => holo-[acyl-carrier-protein] [chloroplast] + [GL0301] TG(16:0_16:0_16:1(7Z)) [plastoglobuli]
   Genes: ATTanz_1_1G50630 or ATTanz_1_3G35830

59. phytyl ester synthase, EC 2.3.1.-
   [FA0705] CoA 16:1(7Z) [cis-hexadec-7-enoyl-CoA] [chloroplastMembrane] + [GL0201] DG(16:0/16:0) [chloroplastMembrane] => CoA [chloroplast] + [GL0301] TG(16:0_16:0_16:1(7Z)) [plastoglobuli]
   Genes: ATTanz_1_1G50630 or ATTanz_1_3G35830

60. phytyl ester synthase, EC 2.3.1.-
   [FA0705] CoA 16:1(7Z) [cis-hexadec-7-enoyl-CoA] [chloroplastMembrane] + [GL0201] DG(16:1(7Z)_16:0) [chloroplastMembrane] => CoA [chloroplast] + [GL0301] TG(16:0_16:1(7Z)_16:1(7Z)) [plastoglobuli]
   Genes: ATTanz_1_1G50630 or ATTanz_1_3G35830

61. phytyl ester synthase, EC 2.3.1.-
   [FA0705] CoA 16:1(7Z) [cis-hexadec-7-enoyl-CoA] [chloroplastMembrane] + [GL0201] DG(16:1(7Z)/16:1(7Z)) [chloroplastMembrane] => CoA [chloroplast] + [GL0301] TG(16:1(7Z)/16:1(7Z)/16:1(7Z)) [plastoglobuli]
   Genes: ATTanz_1_1G50630 or ATTanz_1_3G35830

62. phytyl ester synthase, EC 2.3.1.-
   [FA0705] CoA 16:1(7Z) [cis-hexadec-7-enoyl-CoA] [chloroplastMembrane] + [GL0201] DG(16:1(7Z)_16:2(7Z,10Z)) [chloroplastMembrane] => CoA [chloroplast] + [GL0301] TG(16:1(7Z)_16:1(7Z)_16:2(7Z,10Z)) [plastoglobuli]
   Genes: ATTanz_1_1G50630 or ATTanz_1_3G35830

63. phytyl ester synthase, EC 2.3.1.-
   [FA0705] CoA 16:1(7Z) [cis-hexadec-7-enoyl-CoA] [chloroplastMembrane] + [GL0201] DG(16:2(7Z,10Z)/16:2(7Z,10Z)) [chloroplastMembrane] => CoA [chloroplast] + [GL0301] TG(16:1(7Z)_16:2(7Z,10Z)_16:2(7Z,10Z)) [plastoglobuli]
   Genes: ATTanz_1_1G50630 or ATTanz_1_3G35830

64. phytyl ester synthase, EC 2.3.1.-
   [FA0705] CoA 16:1(7Z) [cis-hexadec-7-enoyl-CoA] [chloroplastMembrane] + [GL0201] DG(16:2(7Z,10Z)/16:3(7Z,10Z,13Z)) [chloroplastMembrane] => CoA [chloroplast] + [GL0301] TG(16:1(7Z)_16:2(7Z,10Z)_16:3(7Z,10Z,13Z)) [plastoglobuli]
   Genes: ATTanz_1_1G50630 or ATTanz_1_3G35830

65. phytyl ester synthase, EC 2.3.1.-
   [FA0705] CoA 16:1(7Z) [cis-hexadec-7-enoyl-CoA] [chloroplastMembrane] + [GL0201] DG(18:1(9Z)/16:0), prokaryotic [chloroplastMembrane] => CoA [chloroplast] + [GL0301] TG(16:0_16:1(7Z)_18:1(9Z)) [plastoglobuli]
   Genes: ATTanz_1_1G50630 or ATTanz_1_3G35830

66. phytyl ester synthase, EC 2.3.1.-
   [FA0705] CoA 16:1(7Z) [cis-hexadec-7-enoyl-CoA] [chloroplastMembrane] + [GL0201] DG(18:1(9Z)/16:1(7Z)), prokaryotic [chloroplastMembrane] => CoA [chloroplast] + [GL0301] TG(16:1(7Z)_16:1(7Z)_18:1(9Z)) [plastoglobuli]
   Genes: ATTanz_1_1G50630 or ATTanz_1_3G35830

67. phytyl ester synthase, EC 2.3.1.-
   [FA0705] CoA 16:1(7Z) [cis-hexadec-7-enoyl-CoA] [chloroplastMembrane] + [GL0201] DG(18:1(9Z)/16:2(7Z,10Z)), prokaryotic [chloroplastMembrane] => CoA [chloroplast] + [GL0301] TG(16:1(7Z)_16:2(7Z,10Z)_18:1(9Z)) [plastoglobuli]
   Genes: ATTanz_1_1G50630 or ATTanz_1_3G35830

68. phytyl ester synthase, EC 2.3.1.-
   [FA0706] 16:0-acp [Hexadecanoyl-[acyl-carrier-protein]] [chloroplast] + [GL0201] DG(16:1(7Z)/16:1(7Z)) [chloroplastMembrane] => holo-[acyl-carrier-protein] [chloroplast] + [GL0301] TG(16:0_16:1(7Z)_16:1(7Z)) [plastoglobuli]
   Genes: ATTanz_1_1G50630 or ATTanz_1_3G35830

69. phytyl ester synthase, EC 2.3.1.-
   [FA0705] CoA 16:1(7Z) [cis-hexadec-7-enoyl-CoA] [chloroplastMembrane] + [GL0201] DG(18:2(9Z,12Z)/16:1(7Z)), prokaryotic [chloroplastMembrane] => CoA [chloroplast] + [GL0301] TG(16:1(7Z)_16:1(7Z)_18:2(9Z,12Z)) [plastoglobuli]
   Genes: ATTanz_1_1G50630 or ATTanz_1_3G35830

70. phytyl ester synthase, EC 2.3.1.-
   [FA0705] CoA 16:1(7Z) [cis-hexadec-7-enoyl-CoA] [chloroplastMembrane] + [GL0201] DG(18:2(9Z,12Z)/16:2(7Z,10Z)), prokaryotic [chloroplastMembrane] => CoA [chloroplast] + [GL0301] TG(16:1(7Z)_16:2(7Z,10Z)_18:2(9Z,12Z)) [plastoglobuli]
   Genes: ATTanz_1_1G50630 or ATTanz_1_3G35830

71. phytyl ester synthase, EC 2.3.1.-
   [FA0705] CoA 16:1(7Z) [cis-hexadec-7-enoyl-CoA] [chloroplastMembrane] + [GL0201] DG(18:2(9Z,12Z)/16:3(7Z,10Z,13Z)), prokaryotic [chloroplastMembrane] => CoA [chloroplast] + [GL0301] TG(16:1(7Z)_16:3(7Z,10Z,13Z)_18:2(9Z,12Z)) [plastoglobuli]
   Genes: ATTanz_1_1G50630 or ATTanz_1_3G35830

72. phytyl ester synthase, EC 2.3.1.-
   [FA0705] CoA 16:1(7Z) [cis-hexadec-7-enoyl-CoA] [chloroplastMembrane] + [GL0201] DG(18:3(9Z,12Z,15Z)/16:2(7Z,10Z)), prokaryotic [chloroplastMembrane] => CoA [chloroplast] + [GL0301] TG(16:1(7Z)_16:2(7Z,10Z)_18:3(9Z,12Z,15Z)) [plastoglobuli]
   Genes: ATTanz_1_1G50630 or ATTanz_1_3G35830

73. phytyl ester synthase, EC 2.3.1.-
   [FA0705] CoA 16:1(7Z) [cis-hexadec-7-enoyl-CoA] [chloroplastMembrane] + [GL0201] DG(18:3(9Z,12Z,15Z)/16:3(7Z,10Z,13Z)), prokaryotic [chloroplastMembrane] => CoA [chloroplast] + [GL0301] TG(18:3(9Z,12Z,15Z)/16:3(7Z,10Z,13Z)/16:1(7Z)) [plastoglobuli]
   Genes: ATTanz_1_1G50630 or ATTanz_1_3G35830

74. phytyl ester synthase, EC 2.3.1.-
   [FA0705] CoA 16:1(7Z) [cis-hexadec-7-enoyl-CoA] [chloroplastMembrane] + [GL0201] DG(18:1(9Z)_18:2(9Z,12Z)) [chloroplastMembrane] => CoA [chloroplast] + [GL0301] TG(16:1(7Z)_18:1(9Z)_18:2(9Z,12Z)) [plastoglobuli]
   Genes: ATTanz_1_1G50630 or ATTanz_1_3G35830

75. phytyl ester synthase, EC 2.3.1.-
   [FA0705] CoA 16:1(7Z) [cis-hexadec-7-enoyl-CoA] [chloroplastMembrane] + [GL0201] DG(18:2(9Z,12Z)/18:2(9Z,12Z)) [chloroplastMembrane] => CoA [chloroplast] + [GL0301] TG(16:1(7Z)_18:2(9Z,12Z)_18:2(9Z,12Z)) [plastoglobuli]
   Genes: ATTanz_1_1G50630 or ATTanz_1_3G35830

76. phytyl ester synthase, EC 2.3.1.-
   [FA0705] CoA 16:1(7Z) [cis-hexadec-7-enoyl-CoA] [chloroplastMembrane] + [GL0201] DG(18:3(9Z,12Z,15Z)/18:3(9Z,12Z,15Z)) [chloroplastMembrane] => CoA [chloroplast] + [GL0301] TG(18:3(9Z,12Z,15Z)/18:3(9Z,12Z,15Z)/16:1(7Z)) [plastoglobuli]
   Genes: ATTanz_1_1G50630 or ATTanz_1_3G35830

77. phytyl ester synthase, EC 2.3.1.-
   [FA0705] CoA 16:2(7Z,10Z) [(7Z,10Z)-Hexadecadienoyl-CoA] [chloroplastMembrane] + [GL0201] DG(16:0/16:0) [chloroplastMembrane] => CoA [chloroplast] + [GL0301] TG(16:0/16:0/16:2(7Z,10Z)) [plastoglobuli]
   Genes: ATTanz_1_1G50630 or ATTanz_1_3G35830

78. phytyl ester synthase, EC 2.3.1.-
   [FA0706] 16:0-acp [Hexadecanoyl-[acyl-carrier-protein]] [chloroplast] + [GL0201] DG(16:1(7Z)_16:2(7Z,10Z)) [chloroplastMembrane] => holo-[acyl-carrier-protein] [chloroplast] + [GL0301] TG(16:0_16:1(7Z)_16:2(7Z,10Z)) [plastoglobuli]
   Genes: ATTanz_1_1G50630 or ATTanz_1_3G35830